Retinol metabolism in Levilactobacillus brevis
Subsystem of Lactobacillus brevis strain SRCM101106 (Tjmoutinho/Lactobacillus), a genome-scale metabolic model of Levilactobacillus brevis. It holds 4 reactions and 5 genes.
The model file names no subsystems; reactions are grouped by the subsystem or pathway that their identifiers have in BiGG, VMH, KEGG or MetaCyc, so a group may be only a fragment of its pathway.

reaction | equation | compartment | EC | gene rule | PMID
Palmitoyl-CoA:retinol O-acyltransferase | Palmitoyl-CoA + Retinol ⇌ CoA + Retinol palmitate | cytosol | 2.3.1.76 | 1580_._127_._peg_._598 | -
Acyl-CoA:retinol O-acyltransferase | Retinol + Acyl-CoA ⇌ CoA + H+ + Retinyl ester | cytosol | 2.3.1.76 | 1580_._127_._peg_._598 | -
Retinol:NAD+ oxidoreductase | NAD + Retinol ⇌ NADH + H+ + Retinal | cytosol | 1.1.1.1, 1.1.1.105 | 1580_._127_._peg_._1039 or 1580_._127_._peg_._1190 or 1580_._127_._peg_._2189 or 1580_._127_._peg_._2331 | -
Palmitoyl-CoA:retinol O-acyltransferase | Palmitoyl-CoA + 11-cis-Retinol ⇌ CoA + 11-cis-Retinyl palmitate | cytosol | 2.3.1.76 | 1580_._127_._peg_._598 | -